Reactions with no subsystem in Homo sapiens (part 2 of 2)
Subsystem of biomass (sysbiolux/ISB705MetabolicNetworkModeling), a genome-scale metabolic model of Homo sapiens. It holds 427 reactions and 5 genes.

reaction | equation | compartment | EC | gene rule | PMID
Tr_EX_CE5025[e]_[csf]: Brain EX CE5025(e) [csf] | 5-S-Glutathionyl-Dopamine [extracellular space] ⇌ 5-S-Glutathionyl-Dopamine [csf] | several | - | - | -
Tr_EX_CE5629[e]_[csf]: Brain EX CE5629(e) [csf] | "1,2-Dehydrosalsolinol" [extracellular space] ⇌ "1,2-Dehydrosalsolinol" [csf] | several | - | - | -
Tr_EX_pail_hs[e]_[csf]: Brain EX pail hs(e) [csf] | 1-Phosphatidyl-1D-Myo-Inositol [extracellular space] ⇌ 1-Phosphatidyl-1D-Myo-Inositol [csf] | several | - | - | -
Tr_EX_CE1243[e]_[csf]: Brain EX CE1243(e) [csf] | "(12S)-12-hydroxyheptadeca-5,8,10-trienoic acid (12S-HHT)" [extracellular space] ⇌ "(12S)-12-hydroxyheptadeca-5,8,10-trienoic acid (12S-HHT)" [csf] | several | - | - | -
Tr_EX_ga1_hs[e]_[csf]: Brain EX ga1 hs(e) [csf] | Ganglioside GA1 (d18:1/12:0) [extracellular space] ⇌ Ganglioside GA1 (d18:1/12:0) [csf] | several | - | - | -
Tr_EX_gm1_hs[e]_[csf]: Brain EX gm1 hs(e) [csf] | Ganglioside Gm1 [extracellular space] ⇌ Ganglioside Gm1 [csf] | several | - | - | -
Tr_EX_glc_D[e]_[csf]: Brain EX glc D(e) [csf] | D-Glucose [csf] → D-Glucose [extracellular space] | several | - | - | -
Tr_EX_ca24g[e]_[csf]: Brain EX ca24g(e) [csf] | "Cholic acid-24glucuronide, CA-24G" [extracellular space] ⇌ "Cholic acid-24glucuronide, CA-24G" [csf] | several | - | - | -
Tr_EX_cdca24g[e]_[csf]: Brain EX cdca24g(e) [csf] | "Chenodeoxycholic acid-24glucuronide, CDCA-24G" [extracellular space] ⇌ "Chenodeoxycholic acid-24glucuronide, CDCA-24G" [csf] | several | - | - | -
Tr_EX_cdca3g[e]_[csf]: Brain EX cdca3g(e) [csf] | "Chenodeoxycholic acid-3glucuronide, CDCA-3G" [extracellular space] ⇌ "Chenodeoxycholic acid-3glucuronide, CDCA-3G" [csf] | several | - | - | -
Tr_EX_dca24g[e]_[csf]: Brain EX dca24g(e) [csf] | "Deoxycholic acid-24glucuronide, CDA-24G" [extracellular space] ⇌ "Deoxycholic acid-24glucuronide, CDA-24G" [csf] | several | - | - | -
Tr_EX_dca3g[e]_[csf]: Brain EX dca3g(e) [csf] | Deoxycholic acid 3-glucuronide [extracellular space] ⇌ Deoxycholic acid 3-glucuronide [csf] | several | - | - | -
Tr_EX_hca24g[e]_[csf]: Brain EX hca24g(e) [csf] | "Hyocholic acid-24glucuronide, HCA-24G" [extracellular space] ⇌ "Hyocholic acid-24glucuronide, HCA-24G" [csf] | several | - | - | -
Tr_EX_hca6g[e]_[csf]: Brain EX hca6g(e) [csf] | "Hyocholic acid-6glucuronide, HCA-6G" [extracellular space] ⇌ "Hyocholic acid-6glucuronide, HCA-6G" [csf] | several | - | - | -
Tr_EX_hyochol[e]_[csf]: Brain EX hyochol(e) [csf] | Hyocholic acid [extracellular space] ⇌ Hyocholic acid [csf] | several | - | - | -
Tr_EX_caproic[e]_[csf]: Brain EX caproic(e) [csf] | Caproate (6:0) [extracellular space] ⇌ Caproate (6:0) [csf] | several | - | - | -
Tr_EX_M01966[e]_[csf]: Brain EX M01966(e) [csf] | "Alpha-D-Glucose 1,6-bisphosphate" [extracellular space] ⇌ "Alpha-D-Glucose 1,6-bisphosphate" [csf] | several | - | - | -
Tr_EX_2hb[e]_[csf]: Brain EX 2hb(e) [csf] | 2-Hydroxybutyric acid [extracellular space] ⇌ 2-Hydroxybutyric acid [csf] | several | - | - | -
Tr_EX_5mthf[e]_[csf]: Brain EX 5mthf(e) [csf] | 5-Methyltetrahydrofolic acid [extracellular space] ⇌ 5-Methyltetrahydrofolic acid [csf] | several | - | - | -
Tr_EX_adrnl[e]_[csf]: Brain EX adrnl(e) [csf] | Epinephrine [extracellular space] ⇌ Epinephrine [csf] | several | - | - | -
Tr_EX_andrstrn[e]_[csf]: Brain EX andrstrn(e) [csf] | Androsterone [extracellular space] ⇌ Androsterone [csf] | several | - | - | -
Tr_EX_asp_D[e]_[csf]: Brain EX asp D(e) [csf] | D-Aspartate [extracellular space] ⇌ D-Aspartate [csf] | several | - | - | -
Tr_EX_caro[e]_[csf]: Brain EX caro(e) [csf] | B-Carotene [extracellular space] ⇌ B-Carotene [csf] | several | - | - | -
Tr_EX_crvnc[e]_[csf]: Brain EX crvnc(e) [csf] | Docosahexaenoic acid [extracellular space] ⇌ Docosahexaenoic acid [csf] | several | - | - | -
Tr_EX_dheas[e]_[csf]: Brain EX dheas(e) [csf] | Dehydroepiandrosterone sulfate [extracellular space] ⇌ Dehydroepiandrosterone sulfate [csf] | several | - | - | -
Tr_EX_dopa[e]_[csf]: Brain EX dopa(e) [csf] | Dopamine [extracellular space] ⇌ Dopamine [csf] | several | - | - | -
Tr_EX_gthrd[e]_[csf]: Brain EX gthrd(e) [csf] | Glutathione [extracellular space] ⇌ Glutathione [csf] | several | - | - | -
Tr_EX_leuktrA4[e]_[csf]: Brain EX leuktrA4(e) [csf] | Leukotriene A4 [extracellular space] ⇌ Leukotriene A4 [csf] | several | - | - | -
Tr_EX_octa[e]_[csf]: Brain EX octa(e) [csf] | Caprylic acid [extracellular space] ⇌ Caprylic acid [csf] | several | - | - | -
Tr_EX_phyt[e]_[csf]: Brain EX phyt(e) [csf] | Phytanic acid [extracellular space] ⇌ Phytanic acid [csf] | several | - | - | -
Tr_EX_retfa[e]_[csf]: Brain EX retfa(e) [csf] | Fatty Acid Retinol [extracellular space] ⇌ Fatty Acid Retinol [csf] | several | - | - | -
Tr_EX_retn[e]_[csf]: Brain EX retn(e) [csf] | All-trans-retinoic acid [extracellular space] ⇌ All-trans-retinoic acid [csf] | several | - | - | -
Tr_EX_sph1p[e]_[csf]: Brain EX sph1p(e) [csf] | Sphinganine 1-phosphate [extracellular space] ⇌ Sphinganine 1-phosphate [csf] | several | - | - | -
Tr_EX_srtn[e]_[csf]: Brain EX srtn(e) [csf] | Serotonin [extracellular space] ⇌ Serotonin [csf] | several | - | - | -
Tr_EX_vacc[e]_[csf]: Brain EX vacc(e) [csf] | Vaccenic acid [extracellular space] ⇌ Vaccenic acid [csf] | several | - | - | -
Tr_EX_dha[e]_[csf]: Brain EX dha(e) [csf] | Dihydroxyacetone [extracellular space] ⇌ Dihydroxyacetone [csf] | several | - | - | -
Tr_EX_dhap[e]_[csf]: Brain EX dhap(e) [csf] | Dihydroxyacetone phosphate [extracellular space] ⇌ Dihydroxyacetone phosphate [csf] | several | - | - | -
Tr_EX_C02470[e]_[csf]: Brain EX C02470(e) [csf] | Xanthurenic acid [extracellular space] ⇌ Xanthurenic acid [csf] | several | - | - | -
Tr_EX_HC02191[e]_[csf]: Brain EX HC02191(e) [csf] | Lithocholic acid [extracellular space] ⇌ Lithocholic acid [csf] | several | - | - | -
Tr_EX_HC02203[e]_[csf]: Brain EX HC02203(e) [csf] | Prostaglandin A2 [extracellular space] ⇌ Prostaglandin A2 [csf] | several | - | - | -
Tr_EX_CE5797[e]_[csf]: Brain EX CE5797(e) [csf] | Neuromedin N [extracellular space] ⇌ Neuromedin N [csf] | several | - | - | -
Tr_EX_CE5798[e]_[csf]: Brain EX CE5798(e) [csf] | Neuromedin N (1-4) [extracellular space] ⇌ Neuromedin N (1-4) [csf] | several | - | - | -
Tr_EX_crm_hs[e]_[csf]: Brain EX crm hs(e) [csf] | N-Acylsphingosine [extracellular space] ⇌ N-Acylsphingosine [csf] | several | - | - | -
Tr_EX_cala[e]_[csf]: Brain EX cala(e) [csf] | Ureidopropionic acid [extracellular space] ⇌ Ureidopropionic acid [csf] | several | - | - | -
Tr_EX_cholp[e]_[csf]: Brain EX cholp(e) [csf] | Phosphorylcholine [extracellular space] ⇌ Phosphorylcholine [csf] | several | - | - | -
Tr_EX_dcmp[e]_[csf]: Brain EX dcmp(e) [csf] | dCMP [extracellular space] ⇌ dCMP [csf] | several | - | - | -
Tr_EX_icit[e]_[csf]: Brain EX icit(e) [csf] | Isocitric acid [extracellular space] ⇌ Isocitric acid [csf] | several | - | - | -
Tr_EX_amet[e]_[csf]: Brain EX amet(e) [csf] | S-Adenosylmethionine [extracellular space] ⇌ S-Adenosylmethionine [csf] | several | - | - | -
Tr_EX_CE0955[e]_[csf]: Brain EX CE0955(e) [csf] | 6-Keto-prostaglandin F1a [extracellular space] ⇌ 6-Keto-prostaglandin F1a [csf] | several | - | - | -
Tr_EX_CE7082[e]_[csf]: Brain EX CE7082(e) [csf] | "15S-hydroxy-5Z,8Z,11Z,13E,17Z-eicosapentaenoic acid" [extracellular space] ⇌ "15S-hydroxy-5Z,8Z,11Z,13E,17Z-eicosapentaenoic acid" [csf] | several | - | - | -
Tr_EX_sphmyln1824_hs[e]_[csf]: Brain EX sphmyln1824 hs(e) [csf] | "Sm (D18:0/24:0), Sphingomyelin" [extracellular space] ⇌ "Sm (D18:0/24:0), Sphingomyelin" [csf] | several | - | - | -
Tr_EX_tmlys[e]_[csf]: Brain EX tmlys(e) [csf] | "N6,N6,N6-Trimethyl-L-lysine" [extracellular space] ⇌ "N6,N6,N6-Trimethyl-L-lysine" [csf] | several | - | - | -
Tr_EX_bz[e]_[csf]: Brain EX bz(e) [csf] | Benzoic acid [extracellular space] ⇌ Benzoic acid [csf] | several | - | - | -
Tr_EX_Lhcystin[e]_[csf]: Brain EX Lhcystin(e) [csf] | L-Homocystine [extracellular space] ⇌ L-Homocystine [csf] | several | - | - | -
Tr_EX_s2l2n2m2m[e]_[csf]: Brain EX s2l2n2m2m(e) [csf] | De-Fuc Form Of Pa6 (Wo Peptide Linkage) [extracellular space] ⇌ De-Fuc Form Of Pa6 (Wo Peptide Linkage) [csf] | several | - | - | -
Tr_EX_acnam[e]_[csf]: Brain EX acnam(e) [csf] | N-Acetylneuraminic acid [extracellular space] ⇌ N-Acetylneuraminic acid [csf] | several | - | - | -
Tr_EX_cytd[e]_[csf]: Brain EX cytd(e) [csf] | Cytidine [extracellular space] ⇌ Cytidine [csf] | several | - | - | -
Tr_EX_dad_2[e]_[csf]: Brain EX dad 2(e) [csf] | Deoxyadenosine [extracellular space] ⇌ Deoxyadenosine [csf] | several | - | - | -
Tr_EX_dgsn[e]_[csf]: Brain EX dgsn(e) [csf] | Deoxyguanosine [extracellular space] ⇌ Deoxyguanosine [csf] | several | - | - | -
Tr_EX_h2o[e]_[csf]: Brain EX h2o(e) [csf] | H2O [extracellular space] ⇌ H2O [csf] | several | - | - | -
Tr_EX_k[e]_[csf]: Brain EX k(e) [csf] | Potassium [extracellular space] ⇌ Potassium [csf] | several | - | - | -
Tr_EX_leu_L[e]_[csf]: Brain EX leu L(e) [csf] | L-Leucine [extracellular space] ⇌ L-Leucine [csf] | several | - | - | -
Tr_EX_orn[e]_[csf]: Brain EX orn(e) [csf] | Ornithine [extracellular space] ⇌ Ornithine [csf] | several | - | - | -
Tr_EX_pi[e]_[csf]: Brain EX pi(e) [csf] | Phosphate [extracellular space] ⇌ Phosphate [csf] | several | - | - | -
Tr_EX_ribflv[e]_[csf]: Brain EX ribflv(e) [csf] | Riboflavin [extracellular space] ⇌ Riboflavin [csf] | several | - | - | -
Tr_EX_cys_L[e]_[csf]: Brain EX cys L(e) [csf] | L-Cysteine [extracellular space] ⇌ L-Cysteine [csf] | several | - | - | -
Tr_EX_xan[e]_[csf]: Brain EX xan(e) [csf] | Xanthine [extracellular space] ⇌ Xanthine [csf] | several | - | - | -
Tr_EX_pydam[e]_[csf]: Brain EX pydam(e) [csf] | Pyridoxamine [extracellular space] ⇌ Pyridoxamine [csf] | several | - | - | -
Tr_EX_ppa[e]_[csf]: Brain EX ppa(e) [csf] | Propionic acid [extracellular space] ⇌ Propionic acid [csf] | several | - | - | -
Tr_EX_egme[e]_[csf]: Brain EX egme(e) [csf] | Ecgonine methyl ester [extracellular space] ⇌ Ecgonine methyl ester [csf] | several | - | - | -
Tr_EX_12ppd_R[e]_[csf]: Brain EX 12ppd R(e) [csf] | Propylene glycol [extracellular space] ⇌ Propylene glycol [csf] | several | - | - | -
Tr_EX_xylu_L[e]_[csf]: Brain EX xylu L(e) [csf] | L-Threo-2-pentulose [extracellular space] ⇌ L-Threo-2-pentulose [csf] | several | - | - | -
Tr_EX_xylu_D[e]_[csf]: Brain EX xylu D(e) [csf] | D-Xylulose [extracellular space] ⇌ D-Xylulose [csf] | several | - | - | -
Tr_EX_sphings[e]_[csf]: Brain EX sphings(e) [csf] | Sphingosine [extracellular space] ⇌ Sphingosine [csf] | several | - | - | -
Tr_EX_prist[e]_[csf]: Brain EX prist(e) [csf] | Pristanic acid [extracellular space] ⇌ Pristanic acid [csf] | several | - | - | -
Tr_EX_coke[e]_[csf]: Brain EX coke(e) [csf] | Cocaine [extracellular space] ⇌ Cocaine [csf] | several | - | - | -
Tr_EX_lca24g[e]_[csf]: Brain EX lca24g(e) [csf] | "Lithocholic acid-24glucuronide, CDCA-24G" [extracellular space] ⇌ "Lithocholic acid-24glucuronide, CDCA-24G" [csf] | several | - | - | -
Tr_EX_lca3g[e]_[csf]: Brain EX lca3g(e) [csf] | "Lithocholic acid-3glucuronide, CDCA-3G" [extracellular space] ⇌ "Lithocholic acid-3glucuronide, CDCA-3G" [csf] | several | - | - | -
Tr_EX_C13856[e]_[csf]: Brain EX C13856(e) [csf] | 2-Arachidonylglycerol [extracellular space] ⇌ 2-Arachidonylglycerol [csf] | several | - | - | -
HDCA6gte: Brain_HDCA6gte | H2O [cytosol] + ATP [cytosol] + "Hyodeoxycholic acid-6glucuronide, HDCA-6G" [cytosol] → Hydrogen Ion [cytosol] + ADP [cytosol] + Phosphate [cytosol] + "Hyodeoxycholic acid-6glucuronide, HDCA-6G" [extracellular space] | several | - | ABCC3 or ABCC3 or ABCC3 | -
Tr_EX_hdca6g[e]_[csf]: Brain EX hdca6g(e) [csf] | "Hyodeoxycholic acid-6glucuronide, HDCA-6G" [extracellular space] ⇌ "Hyodeoxycholic acid-6glucuronide, HDCA-6G" [csf] | several | - | - | -
HDCA24gte: Brain_HDCA24gte | H2O [cytosol] + ATP [cytosol] + "Hyodeoxycholic acid-24glucuronide, HDCA-24G" [cytosol] → Hydrogen Ion [cytosol] + ADP [cytosol] + Phosphate [cytosol] + "Hyodeoxycholic acid-24glucuronide, HDCA-24G" [extracellular space] | several | - | ABCC3 or ABCC3 or ABCC3 | -
Tr_EX_hdca24g[e]_[csf]: Brain EX hdca24g(e) [csf] | "Hyodeoxycholic acid-24glucuronide, HDCA-24G" [extracellular space] ⇌ "Hyodeoxycholic acid-24glucuronide, HDCA-24G" [csf] | several | - | - | -
XOL27OHter: Brain_XOL27OHter | 27-Hydroxycholesterol [cytosol] ⇌ 27-Hydroxycholesterol [extracellular space] | several | - | - | -
Tr_EX_xol27oh[e]_[csf]: Brain EX xol27oh(e) [csf] | 27-Hydroxycholesterol [extracellular space] ⇌ 27-Hydroxycholesterol [csf] | several | - | - | -
HC02194ter: Brain_HC02194ter | Ursodeoxycholic acid [cytosol] ⇌ Ursodeoxycholic acid [extracellular space] | several | - | - | -
Tr_EX_HC02194[e]_[csf]: Brain EX HC02194(e) [csf] | Ursodeoxycholic acid [extracellular space] ⇌ Ursodeoxycholic acid [csf] | several | - | - | -
HC02195ter: Brain_HC02195ter | Tauroursodeoxycholate [cytosol] ⇌ Tauroursodeoxycholate [extracellular space] | several | - | - | -
Tr_EX_HC02195[e]_[csf]: Brain EX HC02195(e) [csf] | Tauroursodeoxycholate [extracellular space] ⇌ Tauroursodeoxycholate [csf] | several | - | - | -
HC02196ter: Brain_HC02196ter | Glycoursodeoxycholic acid [cytosol] ⇌ Glycoursodeoxycholic acid [extracellular space] | several | - | - | -
Tr_EX_HC02196[e]_[csf]: Brain EX HC02196(e) [csf] | Glycoursodeoxycholic acid [extracellular space] ⇌ Glycoursodeoxycholic acid [csf] | several | - | - | -
C02528ter: Brain_C02528ter | Chenodeoxycholic acid [cytosol] ⇌ Chenodeoxycholic acid [extracellular space] | several | - | - | -
Tr_EX_C02528[e]_[csf]: Brain EX C02528(e) [csf] | Chenodeoxycholic acid [extracellular space] ⇌ Chenodeoxycholic acid [csf] | several | - | - | -
CHOLATEter: Brain_CHOLATEter | Cholic acid [cytosol] ⇌ Cholic acid [extracellular space] | several | - | - | -
Tr_EX_cholate[e]_[csf]: Brain EX cholate(e) [csf] | Cholic acid [extracellular space] ⇌ Cholic acid [csf] | several | - | - | -
HDCA6gtr: Brain_HDCA6gtr | "Hyodeoxycholic acid-6glucuronide, HDCA-6G" [cytosol] ⇌ "Hyodeoxycholic acid-6glucuronide, HDCA-6G" [endoplasmic reticulum] | several | - | - | -
HDCA24gtr: Brain_HDCA24gtr | "Hyodeoxycholic acid-24glucuronide, HDCA-24G" [cytosol] ⇌ "Hyodeoxycholic acid-24glucuronide, HDCA-24G" [endoplasmic reticulum] | several | - | - | -
XOL24OH24GSc: Brain_XOL24OH24GSc | Uridine diphosphate glucuronic acid + 24-Hydroxycholesterol → Uridine 5'-diphosphate + (24S)-24-Hydroxycholesterol-24glucuronide | cytosol | - | UGT2B7 | -
XOL24OH24Gte: Brain_XOL24OH24Gte | H2O [cytosol] + ATP [cytosol] + (24S)-24-Hydroxycholesterol-24glucuronide [cytosol] → Hydrogen Ion [cytosol] + ADP [cytosol] + Phosphate [cytosol] + (24S)-24-Hydroxycholesterol-24glucuronide [extracellular space] | several | - | ABCC3 or ABCC3 or ABCC3 | -
Tr_EX_xol24oh24g[e]_[csf]: Brain EX xol24oh24g(e) [csf] | (24S)-24-Hydroxycholesterol-24glucuronide [extracellular space] ⇌ (24S)-24-Hydroxycholesterol-24glucuronide [csf] | several | - | - | -
XOL24OH24Gtr: Brain_XOL24OH24Gtr | (24S)-24-Hydroxycholesterol-24glucuronide [cytosol] ⇌ (24S)-24-Hydroxycholesterol-24glucuronide [endoplasmic reticulum] | several | - | - | -
XOL24OH24GSr: Brain_XOL24OH24GSr | 24-Hydroxycholesterol + Uridine diphosphate glucuronic acid → Uridine 5'-diphosphate + (24S)-24-Hydroxycholesterol-24glucuronide | endoplasmic reticulum | - | UGT2B7 | -
M01179tc: Brain_M01179tc | "7Alpha,25-Dihydroxycholest-4-En-3-One" [endoplasmic reticulum] ⇌ "7Alpha,25-Dihydroxycholest-4-En-3-One" [cytosol] | several | - | - | -
M01179te: Brain_M01179te | "7Alpha,25-Dihydroxycholest-4-En-3-One" [cytosol] → "7Alpha,25-Dihydroxycholest-4-En-3-One" [extracellular space] | several | - | - | -
Tr_EX_M01179[e]_[csf]: Brain EX M01179(e) [csf] | "7Alpha,25-Dihydroxycholest-4-En-3-One" [extracellular space] ⇌ "7Alpha,25-Dihydroxycholest-4-En-3-One" [csf] | several | - | - | -
M00979tc: Brain_M00979tc | "7Alpha,26-Dihydroxycholest-4-En-3-One" [endoplasmic reticulum] ⇌ "7Alpha,26-Dihydroxycholest-4-En-3-One" [cytosol] | several | - | - | -
M00979te: Brain_M00979te | "7Alpha,26-Dihydroxycholest-4-En-3-One" [cytosol] → "7Alpha,26-Dihydroxycholest-4-En-3-One" [extracellular space] | several | - | - | -
Tr_EX_M00979[e]_[csf]: Brain EX M00979(e) [csf] | "7Alpha,26-Dihydroxycholest-4-En-3-One" [extracellular space] ⇌ "7Alpha,26-Dihydroxycholest-4-En-3-One" [csf] | several | - | - | -
CE2345tmc: Brain_CE2345tmc | 7Alpha-Hydroxy-3-Oxo-4-Cholestenoic Acid Anion [mitochondrion] ⇌ 7Alpha-Hydroxy-3-Oxo-4-Cholestenoic Acid Anion [cytosol] | several | - | - | -
CE2345te: Brain_CE2345te | 7Alpha-Hydroxy-3-Oxo-4-Cholestenoic Acid Anion [cytosol] → 7Alpha-Hydroxy-3-Oxo-4-Cholestenoic Acid Anion [extracellular space] | several | - | - | -
Tr_EX_CE2345[e]_[csf]: Brain EX CE2345(e) [csf] | 7Alpha-Hydroxy-3-Oxo-4-Cholestenoic Acid Anion [extracellular space] ⇌ 7Alpha-Hydroxy-3-Oxo-4-Cholestenoic Acid Anion [csf] | several | - | - | -
CE3038tmc: Brain_CE3038tmc | "3Beta,7Alpha-Dihydroxy-5-Cholestenoate" [mitochondrion] ⇌ "3Beta,7Alpha-Dihydroxy-5-Cholestenoate" [cytosol] | several | - | - | -
CE1292tmc: Brain_CE1292tmc | 3Beta-Hydroxy-5-Cholestene-27-Oate [mitochondrion] ⇌ 3Beta-Hydroxy-5-Cholestene-27-Oate [cytosol] | several | - | - | -
CE1292te: Brain_CE1292te | 3Beta-Hydroxy-5-Cholestene-27-Oate [cytosol] → 3Beta-Hydroxy-5-Cholestene-27-Oate [extracellular space] | several | - | - | -
Tr_EX_CE1292[e]_[csf]: Brain EX CE1292(e) [csf] | 3Beta-Hydroxy-5-Cholestene-27-Oate [extracellular space] ⇌ 3Beta-Hydroxy-5-Cholestene-27-Oate [csf] | several | - | - | -
CE1298tmc: Brain_CE1298tmc | 3Beta-Hydroxy-5-Cholestenal [mitochondrion] ⇌ 3Beta-Hydroxy-5-Cholestenal [cytosol] | several | - | - | -
Tr_EX_xoltri25[e]_[csf]: Brain EX xoltri25(e) [csf] | "7-a,25-Dihydroxycholesterol" [extracellular space] ⇌ "7-a,25-Dihydroxycholesterol" [csf] | several | - | - | -
Tr_EX_xol24oh[e]_[csf]: Brain EX xol24oh(e) [csf] | 24-Hydroxycholesterol [extracellular space] ⇌ 24-Hydroxycholesterol [csf] | several | - | - | -
Tr_EX_xol25oh[e]_[csf]: Brain EX xol25oh(e) [csf] | 25-Hydroxycholesterol [extracellular space] ⇌ 25-Hydroxycholesterol [csf] | several | - | - | -
Tr_EX_34dhphe[e]_[csf]: Brain EX 34dhphe(e) [csf] | L-Dopa [extracellular space] ⇌ L-Dopa [csf] | several | - | - | -
Tr_EX_4abut[e]_[csf]: Brain EX 4abut(e) [csf] | gamma-Aminobutyric acid [extracellular space] ⇌ gamma-Aminobutyric acid [csf] | several | - | - | -
Tr_EX_acetone[e]_[csf]: Brain EX acetone(e) [csf] | Acetone [extracellular space] ⇌ Acetone [csf] | several | - | - | -
Tr_EX_ac[e]_[csf]: Brain EX ac(e) [csf] | Acetic acid [extracellular space] ⇌ Acetic acid [csf] | several | - | - | -
Tr_EX_gly[e]_[csf]: Brain EX gly(e) [csf] | Glycine [extracellular space] ⇌ Glycine [csf] | several | - | - | -
Tr_EX_ascb_L[e]_[csf]: Brain EX ascb L(e) [csf] | Ascorbic acid [extracellular space] ⇌ Ascorbic acid [csf] | several | - | - | -
Tr_EX_amp[e]_[csf]: Brain EX amp(e) [csf] | AMP [extracellular space] ⇌ AMP [csf] | several | - | - | -
Tr_EX_ala_B[e]_[csf]: Brain EX ala B(e) [csf] | beta-Alanine [extracellular space] ⇌ beta-Alanine [csf] | several | - | - | -
Tr_EX_ca2[e]_[csf]: Brain EX ca2(e) [csf] | Calcium [extracellular space] ⇌ Calcium [csf] | several | - | - | -
Tr_EX_cl[e]_[csf]: Brain EX cl(e) [csf] | Chloride ion [extracellular space] ⇌ Chloride ion [csf] | several | - | - | -
Tr_EX_oxa[e]_[csf]: Brain EX oxa(e) [csf] | Oxalic acid [extracellular space] ⇌ Oxalic acid [csf] | several | - | - | -
Tr_EX_din[e]_[csf]: Brain EX din(e) [csf] | Deoxyinosine [extracellular space] ⇌ Deoxyinosine [csf] | several | - | - | -
Tr_EX_dag_hs[e]_[csf]: Brain EX dag hs(e) [csf] | Diglyceride [extracellular space] ⇌ Diglyceride [csf] | several | - | - | -
Tr_EX_dhdascb[e]_[csf]: Brain EX dhdascb(e) [csf] | Dehydroascorbic acid [extracellular space] ⇌ Dehydroascorbic acid [csf] | several | - | - | -
Tr_EX_duri[e]_[csf]: Brain EX duri(e) [csf] | Deoxyuridine [extracellular space] ⇌ Deoxyuridine [csf] | several | - | - | -
Tr_EX_estradiolglc[e]_[csf]: Brain EX estradiolglc(e) [csf] | 17-beta-Estradiol-3-glucuronide [extracellular space] ⇌ 17-beta-Estradiol-3-glucuronide [csf] | several | - | - | -
Tr_EX_ak2lgchol_hs[e]_[csf]: Brain EX ak2lgchol hs(e) [csf] | LysoPC(O-18:0) [extracellular space] ⇌ LysoPC(O-18:0) [csf] | several | - | - | -
Tr_EX_avite1[e]_[csf]: Brain EX avite1(e) [csf] | Alpha-Tocopherol [extracellular space] ⇌ Alpha-Tocopherol [csf] | several | - | - | -
Tr_EX_gsn[e]_[csf]: Brain EX gsn(e) [csf] | Guanosine [extracellular space] ⇌ Guanosine [csf] | several | - | - | -
Tr_EX_ha_pre1[e]_[csf]: Brain EX ha pre1(e) [csf] | "Hyaluronan biosynthesis, precursor 1" [extracellular space] ⇌ "Hyaluronan biosynthesis, precursor 1" [csf] | several | - | - | -
Tr_EX_hista[e]_[csf]: Brain EX hista(e) [csf] | Histamine [extracellular space] ⇌ Histamine [csf] | several | - | - | -
Tr_EX_hom_L[e]_[csf]: Brain EX hom L(e) [csf] | L-Homoserine [extracellular space] ⇌ L-Homoserine [csf] | several | - | - | -
Tr_EX_lgnc[e]_[csf]: Brain EX lgnc(e) [csf] | Tetracosanoic acid [extracellular space] ⇌ Tetracosanoic acid [csf] | several | - | - | -
Tr_EX_paf_hs[e]_[csf]: Brain EX paf hs(e) [csf] | PC(18:1(9Z)e/2:0) [extracellular space] ⇌ PC(18:1(9Z)e/2:0) [csf] | several | - | - | -
Tr_EX_Rtotal[e]_[csf]: Brain EX Rtotal(e) [csf] | R Total [extracellular space] ⇌ R Total [csf] | several | - | - | -
Tr_EX_ser_D[e]_[csf]: Brain EX ser D(e) [csf] | D-Serine [extracellular space] ⇌ D-Serine [csf] | several | - | - | -
Tr_EX_thyox_L[e]_[csf]: Brain EX thyox L(e) [csf] | Thyroxine [extracellular space] ⇌ Thyroxine [csf] | several | - | - | -
Tr_EX_triodthy[e]_[csf]: Brain EX triodthy(e) [csf] | Liothyronine [extracellular space] ⇌ Liothyronine [csf] | several | - | - | -
Tr_EX_xolest2_hs[e]_[csf]: Brain EX xolest2 hs(e) [csf] | Cholesterol Ester [extracellular space] ⇌ Cholesterol Ester [csf] | several | - | - | -
Tr_EX_fe3[e]_[csf]: Brain EX fe3(e) [csf] | Fe3+ [extracellular space] ⇌ Fe3+ [csf] | several | - | - | -
Tr_EX_lcts[e]_[csf]: Brain EX lcts(e) [csf] | Alpha-Lactose [extracellular space] ⇌ Alpha-Lactose [csf] | several | - | - | -
Tr_EX_uri[e]_[csf]: Brain EX uri(e) [csf] | Uridine [extracellular space] ⇌ Uridine [csf] | several | - | - | -
Tr_EX_urea[e]_[csf]: Brain EX urea(e) [csf] | Urea [extracellular space] ⇌ Urea [csf] | several | - | - | -
Tr_EX_ptrc[e]_[csf]: Brain EX ptrc(e) [csf] | Putrescine [extracellular space] ⇌ Putrescine [csf] | several | - | - | -
Tr_EX_HC02192[e]_[csf]: Brain EX HC02192(e) [csf] | Lithocholyltaurine [extracellular space] ⇌ Lithocholyltaurine [csf] | several | - | - | -
Tr_EX_HC02193[e]_[csf]: Brain EX HC02193(e) [csf] | Lithocholic acid glycine conjugate [extracellular space] ⇌ Lithocholic acid glycine conjugate [csf] | several | - | - | -
Tr_EX_HC02199[e]_[csf]: Brain EX HC02199(e) [csf] | Glutathionyl-Leuc4 [extracellular space] ⇌ Glutathionyl-Leuc4 [csf] | several | - | - | -
Tr_EX_HC02200[e]_[csf]: Brain EX HC02200(e) [csf] | "1-(S-Glutathionyl)-2,4-Dinitrobenzene" [extracellular space] ⇌ "1-(S-Glutathionyl)-2,4-Dinitrobenzene" [csf] | several | - | - | -
Tr_EX_HC02201[e]_[csf]: Brain EX HC02201(e) [csf] | S-Glutathionyl-Ethacrynic-Acid [extracellular space] ⇌ S-Glutathionyl-Ethacrynic-Acid [csf] | several | - | - | -
Tr_EX_zn2[e]_[csf]: Brain EX zn2(e) [csf] | Zinc (II) ion [extracellular space] ⇌ Zinc (II) ion [csf] | several | - | - | -
Tr_EX_pyr[e]_[csf]: Brain EX pyr(e) [csf] | Pyruvic acid [extracellular space] ⇌ Pyruvic acid [csf] | several | - | - | -
Tr_EX_HC02197[e]_[csf]: Brain EX HC02197(e) [csf] | Sulfolithocholylglycine [extracellular space] ⇌ Sulfolithocholylglycine [csf] | several | - | - | -
Tr_EX_HC02198[e]_[csf]: Brain EX HC02198(e) [csf] | Taurolithocholic acid 3-sulfate [extracellular space] ⇌ Taurolithocholic acid 3-sulfate [csf] | several | - | - | -
Tr_EX_HC02187[e]_[csf]: Brain EX HC02187(e) [csf] | Reverse-triiodthyronine [extracellular space] ⇌ Reverse-triiodthyronine [csf] | several | - | - | -
Tr_EX_4hpro_LT[e]_[csf]: Brain EX 4hpro LT(e) [csf] | 4-Hydroxyproline [extracellular space] ⇌ 4-Hydroxyproline [csf] | several | - | - | -
Tr_EX_oh1[e]_[csf]: Brain EX oh1(e) [csf] | Hydroxide [extracellular space] ⇌ Hydroxide [csf] | several | - | - | -
Tr_EX_lneldccrn[e]_[csf]: Brain EX lneldccrn(e) [csf] | "6Z,9Z-Octadecadienoylcarnitine" [extracellular space] ⇌ "6Z,9Z-Octadecadienoylcarnitine" [csf] | several | - | - | -
Tr_EX_odecrn[e]_[csf]: Brain EX odecrn(e) [csf] | Oleoylcarnitine [extracellular space] ⇌ Oleoylcarnitine [csf] | several | - | - | -
Tr_EX_pmtcrn[e]_[csf]: Brain EX pmtcrn(e) [csf] | L-Palmitoylcarnitine [extracellular space] ⇌ L-Palmitoylcarnitine [csf] | several | - | - | -
Tr_EX_hdcecrn[e]_[csf]: Brain EX hdcecrn(e) [csf] | Palmitoleoyl-Carnitine [extracellular space] ⇌ Palmitoleoyl-Carnitine [csf] | several | - | - | -
Tr_EX_pe15_hs[e]_[csf]: Brain EX pe15 hs(e) [csf] | 1-Pentadecanoylglycerophosphoethanolamine (C15:0 Pe) [extracellular space] ⇌ 1-Pentadecanoylglycerophosphoethanolamine (C15:0 Pe) [csf] | several | - | - | -
Tr_EX_CE2537[e]_[csf]: Brain EX CE2537(e) [csf] | 15(S)-Hydroxyeicosatrienoic acid [extracellular space] ⇌ 15(S)-Hydroxyeicosatrienoic acid [csf] | several | - | - | -
Tr_EX_sphmyln_hs[e]_[csf]: Brain EX sphmyln hs(e) [csf] | Sphingomyelin [extracellular space] ⇌ Sphingomyelin [csf] | several | - | - | -
Tr_EX_glutar[e]_[csf]: Brain EX glutar(e) [csf] | Glutaric acid [extracellular space] ⇌ Glutaric acid [csf] | several | - | - | -
Tr_EX_2hydog[e]_[csf]: Brain EX 2hydog(e) [csf] | 2-Hydroxy-Glutarate [extracellular space] ⇌ 2-Hydroxy-Glutarate [csf] | several | - | - | -
Tr_EX_selmeth[e]_[csf]: Brain EX selmeth(e) [csf] | Selenomethionine [extracellular space] ⇌ Selenomethionine [csf] | several | - | - | -
Tr_EX_hdd2crn[e]_[csf]: Brain EX hdd2crn(e) [csf] | Trans-Hexadec-2-Enoyl Carnitine [extracellular space] ⇌ Trans-Hexadec-2-Enoyl Carnitine [csf] | several | - | - | -
Tr_EX_gluside_hs[e]_[csf]: Brain EX gluside hs(e) [csf] | D-Glucosyl-N-Acylsphingosine [extracellular space] ⇌ D-Glucosyl-N-Acylsphingosine [csf] | several | - | - | -
Tr_EX_gm1b_hs[e]_[csf]: Brain EX gm1b hs(e) [csf] | Gm1B [extracellular space] ⇌ Gm1B [csf] | several | - | - | -
Tr_EX_gd1b_hs[e]_[csf]: Brain EX gd1b hs(e) [csf] | Gd1B [extracellular space] ⇌ Gd1B [csf] | several | - | - | -
Tr_EX_gt1b_hs[e]_[csf]: Brain EX gt1b hs(e) [csf] | Gt1B [extracellular space] ⇌ Gt1B [csf] | several | - | - | -
Tr_EX_M02467[e]_[csf]: Brain EX M02467(e) [csf] | "1,1-Dimethylbiguanide" [extracellular space] ⇌ "1,1-Dimethylbiguanide" [csf] | several | - | - | -
Tr_EX_12dhchol[e]_[csf]: Brain EX 12dhchol(e) [csf] | "12-Dehydrocholic acid; 12-Oxodeoxycholic acid; 12oxo-3alpha,7alpha-Dihydroxy-5beta-cholan-24-oic acid" [extracellular space] ⇌ "12-Dehydrocholic acid; 12-Oxodeoxycholic acid; 12oxo-3alpha,7alpha-Dihydroxy-5beta-cholan-24-oic acid" [csf] | several | - | - | -
Tr_EX_3dhcdchol[e]_[csf]: Brain EX 3dhcdchol(e) [csf] | 3-Dehydrochenodeoxychollyc acid; 7oxo-3alpha-hydroxy-5beta-cholan-24-oic acid [extracellular space] ⇌ 3-Dehydrochenodeoxychollyc acid; 7oxo-3alpha-hydroxy-5beta-cholan-24-oic acid [csf] | several | - | - | -
Tr_EX_3dhchol[e]_[csf]: Brain EX 3dhchol(e) [csf] | "3-Dehydrocholic acid; 3oxo-7alpha,12alpha-Dihydroxy-5beta-cholan-24-oic acid" [extracellular space] ⇌ "3-Dehydrocholic acid; 3oxo-7alpha,12alpha-Dihydroxy-5beta-cholan-24-oic acid" [csf] | several | - | - | -
Tr_EX_7dhcdchol[e]_[csf]: Brain EX 7dhcdchol(e) [csf] | 7-Dehydrochenodeoxycholic acid; 7oxo-3alpha-hydroxy-5beta-cholan-24-oic acid [extracellular space] ⇌ 7-Dehydrochenodeoxycholic acid; 7oxo-3alpha-hydroxy-5beta-cholan-24-oic acid [csf] | several | - | - | -
Tr_EX_7dhchol[e]_[csf]: Brain EX 7dhchol(e) [csf] | "7-Dehydrocholic acid; 7-Oxodeoxycholic acid; 7oxo-3alpha,12alpha-Dihydroxy-5beta-cholan-24-oic acid" [extracellular space] ⇌ "7-Dehydrocholic acid; 7-Oxodeoxycholic acid; 7oxo-3alpha,12alpha-Dihydroxy-5beta-cholan-24-oic acid" [csf] | several | - | - | -
Tr_EX_coprost[e]_[csf]: Brain EX coprost(e) [csf] | Coprostanol [extracellular space] ⇌ Coprostanol [csf] | several | - | - | -
Tr_EX_icdchol[e]_[csf]: Brain EX icdchol(e) [csf] | "Isochenodeoxycholic acid; 3beta,7alpha-Dihydroxy-5beta-cholanic acid" [extracellular space] ⇌ "Isochenodeoxycholic acid; 3beta,7alpha-Dihydroxy-5beta-cholanic acid" [csf] | several | - | - | -
Tr_EX_isochol[e]_[csf]: Brain EX isochol(e) [csf] | "Isochenodeoxycholic acid; 3beta,7alpha,12alpha-Trihydroxy-5beta-cholanic acid" [extracellular space] ⇌ "Isochenodeoxycholic acid; 3beta,7alpha,12alpha-Trihydroxy-5beta-cholanic acid" [csf] | several | - | - | -
Tr_EX_uchol[e]_[csf]: Brain EX uchol(e) [csf] | "Ursocholic acid; 3alpha,7beta,12alpha-Trihydroxy-5beta-cholan-24-oic acid; 3alpha,7beta,12alpha-Trihydroxy-5beta-cholanic acid; 7beta-Hydroxyisocholic acid; 7-Epicholic acid" [extracellular space] ⇌ "Ursocholic acid; 3alpha,7beta,12alpha-Trihydroxy-5beta-cholan-24-oic acid; 3alpha,7beta,12alpha-Trihydroxy-5beta-cholanic acid; 7beta-Hydroxyisocholic acid; 7-Epicholic acid" [csf] | several | - | - | -
Tr_EX_udp[e]_[csf]: Brain EX udp(e) [csf] | Uridine 5'-diphosphate [extracellular space] ⇌ Uridine 5'-diphosphate [csf] | several | - | - | -
Tr_EX_ump[e]_[csf]: Brain EX ump(e) [csf] | Uridine 5'-monophosphate [extracellular space] ⇌ Uridine 5'-monophosphate [csf] | several | - | - | -
Tr_EX_utp[e]_[csf]: Brain EX utp(e) [csf] | Uridine triphosphate [extracellular space] ⇌ Uridine triphosphate [csf] | several | - | - | -
Tr_EX_pelinl_hs[e]_[csf]: Brain EX pelinl hs(e) [csf] | "1-Linoleoylglycerophosphoethanolamine (Delta 9,12)" [extracellular space] ⇌ "1-Linoleoylglycerophosphoethanolamine (Delta 9,12)" [csf] | several | - | - | -
Tr_EX_tym[e]_[csf]: Brain EX tym(e) [csf] | Tyramine [extracellular space] ⇌ Tyramine [csf] | several | - | - | -
Tr_EX_Lkynr[e]_[csf]: Brain EX Lkynr(e) [csf] | L-Kynurenine [extracellular space] ⇌ L-Kynurenine [csf] | several | - | - | -
Tr_EX_5htrp[e]_[csf]: Brain EX 5htrp(e) [csf] | 5-Hydroxy-L-tryptophan [extracellular space] ⇌ 5-Hydroxy-L-tryptophan [csf] | several | - | - | -
LIPID_DEGRx: Brain LIPID DEGRx | lipid_membrane → 0.023315 1-Phosphatidyl-1D-Myo-Inositol + 0.154463 Phosphatidylcholine + 0.055374 Phosphatidylethanolamine + 0.020401 Cholesterol + 0.002914 Phosphatidylglycerol + 0.011658 Cardiolipin + 0.005829 Phosphatidylserine + 0.017486 Sphingomyelin | cytosol | - | - | -
PROTEOME_DEGRx: Brain PROTEOME DEGRx | proteome → 0.385872 L-Glutamic acid + 0.279425 L-Asparagine + 0.505626 L-Alanine + 0.046571 L-Cysteine + 0.325996 L-Glutamine + 0.538891 Glycine + 0.392525 L-Serine + 0.31269 L-Threonine + 0.592114 L-Lysine + 0.35926 L-Arginine + 0.352607 L-Aspartic acid + 0.153018 L-Methionine + 0.126406 L-Histidine + 0.286078 L-Isoleucine + 0.545544 L-Leucine + 0.259466 L-Phenylalanine + 0.159671 L-Tyrosine + 0.412484 L-Proline + 0.013306 L-Tryptophan + 0.352607 L-Valine | cytosol | - | - | -
TRANSCRIPTOME_DEGRx: Brain TRANSCRIPTOME DEGRx | transcriptome → 0.053446 AMP + 0.039036 Cytidine monophosphate + 0.036117 Guanosine monophosphate + 0.053446 Uridine 5'-monophosphate | cytosol | - | - | -